Pyrimidine metabolism - Microbulbifer sp. YPW1
KEGG pathway micy00240
Organism: Microbulbifer sp. YPW1 (Prokaryotes > Bacteria > other Gammaproteobacteria > Microbulbifer)
Derived from the reference map by orthology, which does not show that the pathway is active here.
Only part of this genome's gene assignments is listed here.
Class: Metabolism > Nucleotide metabolism

[Pyrimidine ribonucleotide biosynthesis, UMP => UDP/UTP,CDP/CTP (module M00052, complete in this genome)]
1) UMP <=> UDP. ATP + UMP <=> ADP + UDP (R00158, EC 2.7.4.22). Catalysed by uridylate kinase: pyrH (HUW35_18155).
2) UDP <=> UTP. ATP + UDP <=> ADP + UTP (R00156, EC 2.7.4.6). Catalysed by nucleoside-diphosphate kinase: ndk (HUW35_00905).
3) UTP => CTP. ATP + UTP + Ammonia <=> ADP + Orthophosphate + CTP (R00571, EC 6.3.4.2). Catalysed by CTP synthase: HUW35_13285. Alternatively: ATP + UTP + L-Glutamine + H2O <=> ADP + Orthophosphate + CTP + L-Glutamate (R00573, EC 6.3.4.2). Catalysed by CTP synthase: HUW35_13285.
4) CTP <=> CDP. ATP + CDP <=> ADP + CTP (R00570, EC 2.7.4.6). Catalysed by nucleoside-diphosphate kinase: ndk.

[Further reactions]
* L-Glutamine => Carbamoyl phosphate. 2 ATP + L-Glutamine + HCO3- + H2O <=> 2 ADP + Orthophosphate + L-Glutamate + Carbamoyl phosphate (R00575, EC 6.3.5.5). Catalysed by carbamoyl-phosphate synthase large subunit: carB (HUW35_02585); carbamoyl-phosphate synthase small subunit: carA (HUW35_02590).
* N-Carbamoyl-L-aspartate <=> (S)-Dihydroorotate. (S)-Dihydroorotate + H2O <=> N-Carbamoyl-L-aspartate (R01993, EC 3.5.2.3). Catalysed by dihydroorotase: pyrC (HUW35_12445).
* Orotate + 5-Phospho-alpha-D-ribose 1-diphosphate <=> Orotidine 5'-phosphate. Orotidine 5'-phosphate + Diphosphate <=> Orotate + 5-Phospho-alpha-D-ribose 1-diphosphate (R01870, EC 2.4.2.10). Catalysed by orotate phosphoribosyltransferase: pyrE (HUW35_07040).
* Orotidine 5'-phosphate => UMP. Orotidine 5'-phosphate <=> UMP + CO2 (R00965, EC 4.1.1.23). Catalysed by orotidine-5'-phosphate decarboxylase: pyrF (HUW35_17490).
* dUDP <=> dUTP. ATP + dUDP <=> ADP + dUTP (R02331, EC 2.7.4.6). Catalysed by nucleoside-diphosphate kinase: ndk.
* dTDP <=> dTTP. ATP + dTDP <=> ADP + dTTP (R02093, EC 2.7.4.6). Catalysed by nucleoside-diphosphate kinase: ndk.
* dTTP => dTMP. dTTP + H2O <=> dTMP + Diphosphate (R11323, EC 3.6.1.9, 3.6.1.-). Catalysed by nucleoside triphosphate diphosphatase: mazG (HUW35_17850); nucleoside triphosphate pyrophosphatase: maf (HUW35_11210).
* UTP => UMP. UTP + H2O <=> UMP + Diphosphate (R00662, EC 3.6.1.9, 3.6.1.-). Catalysed by nucleoside triphosphate diphosphatase: mazG; nucleoside triphosphate pyrophosphatase: maf.
* CTP => CMP. CTP + H2O <=> CMP + Diphosphate (R00515, EC 3.6.1.9, 3.6.1.-). Catalysed by nucleoside triphosphate diphosphatase: mazG; nucleoside triphosphate pyrophosphatase: maf.
* CMP <=> CDP. ATP + CMP <=> ADP + CDP (R00512, EC 2.7.4.25). Catalysed by CMP/dCMP kinase: cmk (HUW35_17515).
* dCDP <=> dCTP. ATP + dCDP <=> ADP + dCTP (R02326, EC 2.7.4.6). Catalysed by nucleoside-diphosphate kinase: ndk.
* dCMP <=> dCDP. ATP + dCMP <=> ADP + dCDP (R01665, EC 2.7.4.25). Catalysed by CMP/dCMP kinase: cmk.
* 2'-Deoxy-5-hydroxymethylcytidine-5'-diphosphate => 2'-Deoxy-5-hydroxymethylcytidine-5'-triphosphate. 2'-Deoxy-5-hydroxymethylcytidine-5'-diphosphate + ATP <=> 2'-Deoxy-5-hydroxymethylcytidine-5'-triphosphate + ADP (R00139, EC 2.7.4.6). Catalysed by nucleoside-diphosphate kinase: ndk.

[Modules complete in this genome]
* Pyrimidine ribonucleotide biosynthesis, UMP => UDP/UTP,CDP/CTP (M00052)
